One subsystem of Model Exported from COBRA Toolbox (emilpaulitz/PCM), a genome-scale metabolic model of an organism or community that the file does not name: 4 reactions.

- H2O, water + L-Asparagine + 0.448643 prot_standard => Aspartate + Ammonia in the chloroplast. L-asparagine amidohydrolase (EC 3.5.1.1, 3.5.1.38, 3.5.5.4), no gene assigned. Evidence and GPR from Uniprot or BRENDA
- H2O, water + 3-Cyano-L-alanine + 0.448643 prot_standard => L-Asparagine in the chloroplast. L-asparagine hydro-lyase (3-cyanoalanine-forming) (EC 3.5.5.4, 4.2.1.65), no gene assigned. Evidence and GPR from Uniprot or BRENDA
- Cysteine + Hydrogen cyanide + 0.448643 prot_standard => H+, proton + 3-Cyano-L-alanine + Hydrosulfide in the chloroplast. L-cysteine hydrogen-sulfide-lyase (adding HCN) (EC 4.4.1.9), no gene assigned. Evidence and GPR from Uniprot or BRENDA
- H+, proton + 3-Cyano-L-alanine + Hydrosulfide + 0.448643 prot_standard => Cysteine + Hydrogen cyanide in the chloroplast. L-cysteine hydrogen-sulfide-lyase (adding HCN) (reversible) (EC 4.4.1.9), no gene assigned. Evidence and GPR from Uniprot or BRENDA

Subsystem: Cyanoamino acid metabolism